One subsystem of iECO111_1330 (pascalaldo/bigg_models_data), a genome-scale metabolic model of an organism or community that the file does not name: 3 reactions and 5 genes.
The model file names no subsystems; reactions are grouped by the subsystem or pathway that their identifiers have in BiGG, VMH, KEGG or MetaCyc, so a group may be only a fragment of its pathway.

1. 6 aminopenicillanic acid transport via outer membrane porin
   6 Aminopenicillanic acid [extracellular space] <=> 6 Aminopenicillanic acid [periplasm]
   Genes: ECO111_0303 or ECO111_0997 or ECO111_1769 or ECO111_2952

2. Penicillin Amidase, EC 3.5.1.11
   H2O + Penicillin G <=> 6 Aminopenicillanic acid + Phenylacetic acid  (periplasm)
   Genes: pac

3. Penicillin transport via outer membrane porin
   Penicillin G [extracellular space] <=> Penicillin G [periplasm]
   Genes: ECO111_0303 or ECO111_0997 or ECO111_1769 or ECO111_2952

Subsystem: penicillin breakdown